One subsystem of AGORA2 Acinetobacter baumannii AB 908 13, a genome-scale metabolic model of Acinetobacter baumannii AB 908 13, version 2.01: 3 reactions and 3 genes.

reaction | equation | compartment | EC | gene rule | PMID
L-Arabinonate hydro-lyase | L-Arabinonate <-> 2-Dehydro-3-deoxy-L-pentonate + H2O | cytosol | 4.2.1.25 | B763_RS0103185 | -
galactarate dehydratase | D-Galactarate -> 5-Dehydro-4-deoxy-D-glucarate + H2O | cytosol | 4.2.1.42 | B763_RS0115950 | -
5-Dehydro-4-deoxy-D-glucarate hydro-lyase (decarboxylating), irreversible | 5-Dehydro-4-deoxy-D-glucarate + H+ -> 2,5-Dioxopentanoate + CO2 + H2O | cytosol | - | B763_RS0118190 | -

Genes: B763_RS0103185, B763_RS0118190, B763_RS0115950

Subsystem: Ascorbate and aldarate metabolism